Cardiolipin Biosynthesis CL(18:0/18:4(6Z,9Z,12Z,15Z)/20:3(11Z,14Z,17Z)/22:6(4Z,7Z,10Z,13Z,16Z,19Z)) (SMP0650817)

Organism: Rattus norvegicus
Category: Metabolite Pathway / Metabolic

Summary:
Cardiolipin (CL) is an important component of the inner mitochondrial membrane where it constitutes about 20% of the total lipid composition. It is essential for the optimal function of numerous enzymes that are involved in mitochondrial energy metabolism (Wikipedia). Cardiolipin biosynthesis occurs mainly in the mitochondria, but there also exists an alternative synthesis route for CDP-diacylglycerol that takes place in the endoplasmic reticulum. This second route may supplement this pathway. All membrane-localized enzymes are coloured dark green in the image. First, dihydroxyacetone phosphate (or glycerone phosphate) from glycolysis is used by the cytosolic enzyme glycerol-3-phosphate dehydrogenase [NAD(+)] to synthesize sn-glycerol 3-phosphate. Second, the mitochondrial outer membrane enzyme glycerol-3-phosphate acyltransferase esterifies an acyl-group to the sn-1 position of sn-glycerol 3-phosphate to form 1-acyl-sn-glycerol 3-phosphate (lysophosphatidic acid or LPA). Third, the enzyme 1-acyl-sn-glycerol-3-phosphate acyltransferase converts LPA into phosphatidic acid (PA or 1,2-diacyl-sn-glycerol 3-phosphate) by esterifying an acyl-group to the sn-2 position of the glycerol backbone. PA is then transferred to the inner mitochondrial membrane to continue cardiolipin synthesis. Fourth, magnesium-dependent phosphatidate cytidylyltransferase catalyzes the conversion of PA into CDP-diacylglycerol. Fifth, CDP-diacylglycerol--glycerol-3-phosphate 3-phosphatidyltransferase synthesizes phosphatidylglycerophosphate (PGP). Sixth, phosphatidylglycerophosphatase and protein-tyrosine phosphatase dephosphorylates PGP to form phosphatidylglycerol (PG). Last, cardiolipin synthase catalyzes the synthesis of cardiolipin by transferring a phosphatidyl group from a second CDP-diacylglycerol to PG. It requires a divalent metal cation cofactor.

References:
PMID 15057822, PMID 22673903, PMID 15489334, PMID 15632090